B_wexlerae (DriesClose/Validation-PaRMMoSaHN): aerobic respiration I (cytochrome c)
Organism: an organism or community that the file does not name
6 reactions and 3 genes.

reaction | equation | compartment | EC | gene rule | PMID
fumarate reductase | Fumarate + Menaquinol 8 → Succinate + Menaquinone 8 | cytosol | 1.3.5.1 | (KMAKEL_05360 or KMAKEL_16890) and KMAKEL_10790 | -
fumarate reductase complex (i.e. FRD, involved in anaerobic respiration, repressed in aerobic respiration) | Succinate + Ubiquinone-8 → Fumarate + Ubiquinol-8 | cytosol | 1.3.5.1 | KMAKEL_05360 or KMAKEL_16890 | -
fumarate reductase | Fumarate + 2-Demethylmenaquinol 8 → Succinate + 2-Demethylmenaquinone 8 | cytosol | 1.3.5.1 | (KMAKEL_05360 or KMAKEL_16890) and KMAKEL_10790 | -
Succinic dehydrogenase | Succinate + Ubiquinone-6 → Fumarate + Ubiquinol-6 | cytosol | 1.3.5.1 | KMAKEL_05360 or KMAKEL_16890 | -
succinate dehydrogenase (menaquinol 7:0 proton) | Fumarate [cytosol] + mql7 [extracellular space] ⇌ Succinate [cytosol] + Menaquinone 7 [extracellular space] | several | 1.3.5.1 | (KMAKEL_05360 or KMAKEL_16890) and KMAKEL_10790 | -
succinate dehydrogenase (methylmenaquinol 7: 0proton) | Fumarate [cytosol] + methymenaquinol 7 [extracellular space] → Succinate [cytosol] + methylmenaquinone 7 [extracellular space] | several | 1.3.5.1 | (KMAKEL_05360 or KMAKEL_16890) and KMAKEL_10790 | -